Glycolysis / Gluconeogenesis in Lactiplantibacillus plantarum
Subsystem of Lactobacillus plantarum strain RI-139 (Tjmoutinho/Lactobacillus), a genome-scale metabolic model of Lactiplantibacillus plantarum. It holds 22 reactions and 42 genes.
The model file names no subsystems; reactions are grouped by the subsystem or pathway that their identifiers have in BiGG, VMH, KEGG or MetaCyc, so a group may be only a fragment of its pathway.

- ATP + Oxaloacetate → ADP + CO2 + Phosphoenolpyruvate in the cytosol. ATP:oxaloacetate carboxy-lyase (transphosphorylating;phosphoenolpyruvate-forming) (EC 4.1.1.49), encoded by 1590_._377_._peg_._2006.
- Oxaloacetate + ITP ⇌ CO2 + Phosphoenolpyruvate + IDP in the cytosol. ITP:oxaloacetate carboxy-lyase (adding ITP; phosphoenolpyruvate-forming) (EC 4.1.1.32), encoded by 1590_._377_._peg_._2442.
- ATP + Pyruvate ⇌ ADP + Phosphoenolpyruvate + H+ in the cytosol. ATP:pyruvate 2-O-phosphotransferase (EC 2.7.1.40), encoded by 1590_._377_._peg_._2805.
- 2-Phospho-D-glycerate ⇌ H2O + Phosphoenolpyruvate in the cytosol. 2-phospho-D-glycerate hydro-lyase (phosphoenolpyruvate-forming) (EC 4.2.1.11), encoded by 1590_._377_._peg_._2756 or 1590_._377_._peg_._2825.
- H2O + Salicin-6P → beta-D-Glucose 6-phosphate + Saligenin in the cytosol. Salicin 6-phosphate glucohydrolase (EC 3.2.1.86), encoded by (1590_._377_._peg_._1215 or 1590_._377_._peg_._2072 or 1590_._377_._peg_._2605 or 1590_._377_._peg_._3035 or 1590_._377_._peg_._332 or 1590_._377_._peg_._333 or 1590_._377_._peg_._817 or 1590_._377_._peg_._818 or 1590_._377_._peg_._821) or (1590_._377_._peg_._1215 or 1590_._377_._peg_._2072 or 1590_._377_._peg_._2605 or 1590_._377_._peg_._3035 or 1590_._377_._peg_._332 or 1590_._377_._peg_._333 or 1590_._377_._peg_._817 or 1590_._377_._peg_._818 or 1590_._377_._peg_._821).
- beta-D-Glucose 6-phosphate ⇌ D-fructose-6-phosphate in the cytosol. beta-D-Glucose 6-phosphate ketol-isomerase (EC 5.3.1.9), encoded by 1590_._377_._peg_._1355 or 1590_._377_._peg_._3139.
- ATP + beta-D-Glucose ⇌ ADP + H+ + beta-D-Glucose 6-phosphate in the cytosol. ATP:beta-D-glucose 6-phosphotransferase (EC 2.7.1.1, 2.7.1.2), encoded by 1590_._377_._peg_._2479.
- D-glucose-6-phosphate ⇌ beta-D-Glucose 6-phosphate in the cytosol. alpha-D-Glucose 6-phosphate ketol-isomerase (EC 5.1.3.15, 5.3.1.9), encoded by 1590_._377_._peg_._1355 or 1590_._377_._peg_._3139.
- NAD + Phosphate + Glyceraldehyde3-phosphate ⇌ NADH + H+ + 1,3-Bisphospho-D-glycerate in the cytosol. D-Glyceraldehyde-3-phosphate:NAD+ oxidoreductase(phosphorylating) (EC 1.2.1.12, 1.2.1.59), encoded by 1590_._377_._peg_._2753.
- ATP + 3-Phosphoglycerate ⇌ ADP + 1,3-Bisphospho-D-glycerate in the cytosol. ATP:3-phospho-D-glycerate 1-phosphotransferase (EC 2.7.2.3), encoded by 1590_._377_._peg_._2754.
- Oxaloacetate + GTP → CO2 + GDP + Phosphoenolpyruvate in the cytosol. GTP:oxaloacetate carboxy-lyase (adding GTP;phosphoenolpyruvate-forming) (EC 4.1.1.32), encoded by 1590_._377_._peg_._2442.
- NAD + L-Lactate ⇌ NADH + Pyruvate + H+ in the cytosol. (S)-Lactate:NAD+ oxidoreductase (EC 1.1.1.27), encoded by (1590_._377_._peg_._1079 or 1590_._377_._peg_._1137 or 1590_._377_._peg_._1289 or 1590_._377_._peg_._1765 or 1590_._377_._peg_._1974) or (1590_._377_._peg_._1079 or 1590_._377_._peg_._1137 or 1590_._377_._peg_._1289 or 1590_._377_._peg_._1765 or 1590_._377_._peg_._1974).
- Pyruvate + TPP + H+ → CO2 + 2-Hydroxyethyl-ThPP in the cytosol. pyruvate:thiamin diphosphate acetaldehydetransferase (decarboxylating) (EC 1.2.4.1, 2.2.1.6, 4.1.1.1), encoded by 1590_._377_._peg_._1839 or (1590_._377_._peg_._259 and 1590_._377_._peg_._260).
- Lipoamide + 2-Hydroxyethyl-ThPP ⇌ TPP + S-Acetyldihydrolipoamide in the cytosol. 2-(alpha-Hydroxyethyl)thiamine diphosphate:lipoamide (EC 1.2.4.1), encoded by 1590_._377_._peg_._259 and 1590_._377_._peg_._260.
- Acetyl-CoA + Dihydrolipoamide ⇌ CoA + S-Acetyldihydrolipoamide in the cytosol. acetyl-CoA:enzyme N6-(dihydrolipoyl)lysine S-acetyltransferase (EC 2.3.1.12), encoded by 1590_._377_._peg_._258.
- Glyceraldehyde3-phosphate ⇌ Glycerone-phosphate in the cytosol. D-glyceraldehyde-3-phosphate aldose-ketose-isomerase (EC 5.3.1.1), encoded by 1590_._377_._peg_._2755.
- H2O + Arbutin-6P → Quinol + beta-D-Glucose 6-phosphate in the cytosol. Arbutin 6-phosphate glucohydrolase (EC 3.2.1.86), encoded by (1590_._377_._peg_._1215 or 1590_._377_._peg_._2072 or 1590_._377_._peg_._2605 or 1590_._377_._peg_._3035 or 1590_._377_._peg_._332 or 1590_._377_._peg_._333 or 1590_._377_._peg_._817 or 1590_._377_._peg_._818 or 1590_._377_._peg_._821) or (1590_._377_._peg_._1215 or 1590_._377_._peg_._2072 or 1590_._377_._peg_._2605 or 1590_._377_._peg_._3035 or 1590_._377_._peg_._332 or 1590_._377_._peg_._333 or 1590_._377_._peg_._817 or 1590_._377_._peg_._818 or 1590_._377_._peg_._821).
- 2-Phospho-D-glycerate ⇌ 3-Phosphoglycerate in the cytosol. 2-Phospho-D-glycerate 2,3-phosphomutase (EC 5.4.2.1, 5.4.2.11, 5.4.2.12), encoded by 1590_._377_._peg_._2281 or 1590_._377_._peg_._742.
- NAD + Ethanol ⇌ NADH + H+ + Acetaldehyde in the cytosol. Ethanol:NAD+ oxidoreductase (EC 1.1.1.1, 1.1.1.71), encoded by (1590_._377_._peg_._108 or 1590_._377_._peg_._201 or 1590_._377_._peg_._2398 or 1590_._377_._peg_._2729 or 1590_._377_._peg_._952) or (1590_._377_._peg_._108 or 1590_._377_._peg_._201 or 1590_._377_._peg_._2398 or 1590_._377_._peg_._2729 or 1590_._377_._peg_._952).
- H2O + NAD + Acetaldehyde → NADH + Acetate + 2 H+ in the cytosol. Acetaldehyde:NAD+ oxidoreductase (EC 1.2.1.3, 1.2.1.5), encoded by 1590_._377_._peg_._46.
- Glucose-1-phosphate ⇌ D-glucose-6-phosphate in the cytosol. alpha-D-Glucose 1-phosphate 1,6-phosphomutase (EC 5.4.2.2, 5.4.2.5), encoded by 1590_._377_._peg_._485 or (1590_._377_._peg_._32 or 1590_._377_._peg_._59).
- D-Glucose ⇌ beta-D-Glucose in the cytosol. D-glucose 1-epimerase (EC 5.1.3.3), encoded by 1590_._377_._peg_._3145 or 1590_._377_._peg_._844.